# Biosynthesis of various plant secondary metabolites - Paenibacillus sp. FSL R5-0345
KEGG pathway paef00999
Organism: Paenibacillus sp. FSL R5-0345 (Prokaryotes > Bacteria > Bacilli > Paenibacillus)
Genes are placed on KEGG's reference pathway by orthology. The organism may not use every step.
Class: Metabolism > Biosynthesis of other secondary metabolites

[Reactions]
L-Methionine => S-Adenosyl-L-methionine. Orthophosphate + Diphosphate + S-Adenosyl-L-methionine <=> ATP + L-Methionine + H2O (R00177, EC 2.5.1.6). Catalysed by S-adenosylmethionine synthetase: R50345_28660.
cis-beta-D-Glucosyl-2-hydroxycinnamate => cis-2-Hydroxycinnamate. cis-beta-D-Glucosyl-2-hydroxycinnamate + H2O <=> cis-2-Hydroxycinnamate + D-Glucose (R04998, EC 3.2.1.21). Catalysed by beta-glucosidase: R50345_04030, R50345_09055, R50345_18375, R50345_14915, R50345_24605, R50345_07575.
3-Dehydroshikimate => 3,5-Dehydroshikimate. 3-Dehydroshikimate + NADP+ <=> 3,5-Dehydroshikimate + NADPH + H+ (R12885, EC 1.1.1.25). Catalysed by shikimate dehydrogenase: R50345_07725.
